Redox Metabolism in an organism or community that the file does not name
Subsystem of SRR9221904.asm1 (Gibbons-Lab/2021_microbiome_course_data), a genome-scale metabolic model of an organism or community that the file does not name. It holds 4 reactions and 4 genes.
The model file names no subsystems; reactions are grouped by the subsystem or pathway that their identifiers have in BiGG, VMH, KEGG or MetaCyc, so a group may be only a fragment of its pathway.

1. Aldehyde dehydrogenase  formaldehyde  NAD (ALDD1), EC 1.2.1.46
   Formaldehyde + H2O + Nicotinamide adenine dinucleotide → Formate + 2 H+ + Nicotinamide adenine dinucleotide - reduced  (cytosol)
   Genes: k79_30_63

2. Nitronate Monooxygenase (NMO)
   Ethanolamine + Reduced FMN + O2 → Acetaldehyde + FMN C17H19N4O9P + Nitrite + 6 H+  (cytosol)
   Genes: k79_101_224

3. CMCBTFL
   Carboxymycobactin T (R=8 carbon, final carbon is carboxyl group) [cytosol] + Iron (Fe3+) [extracellular space] → Iron(III) chelated carboxymycobactin T (R=8 carbon, final carbon is carboxyl group) [cytosol]
   Genes: k79_18_4 and k79_79_17

4. CMCBTFU
   Iron(III) chelated carboxymycobactin T (R=8 carbon, final carbon is carboxyl group) → Carboxymycobactin T (R=8 carbon, final carbon is carboxyl group) + Iron (Fe3+) + H+  (cytosol)
   Genes: k79_18_4 and k79_79_17

Genes: k79_30_63, k79_18_4, k79_79_17, k79_101_224